One subsystem of Path2Models BMID000000140967, a genome-scale metabolic model of Thermaerobacter marianensis (strain ATCC 700841 / DSM 12885 / JCM 10246 / 7p75a): 4 reactions and 10 genes.
The model assigns no subsystems; reactions are grouped by the KEGG pathway of their KEGG reaction, so a group may be only a fragment of its pathway. Arrows are two-way because the pipeline did not curate directions.

- H2O + NADP(+) + 2,5-dioxopentanoate <=> 2 H(+) + 2-oxoglutarate + NADPH in the intracellular. 2,5-dioxopentanoate:NADP+ 5-oxidoreductase (EC 1.2.1.-, 1.2.1.26, 1.2.1.3), encoded by Tmar_1089.
- ascorbate + Protein N(pi)-phospho-L-histidine <=> Protein histidine + L-ascorbate-6-phosphate in the intracellular. R07671 (EC 2.7.1.69), encoded by Tmar_0581 or Tmar_0582 or Tmar_0583 or Tmar_1847 or Tmar_1848 or Tmar_1849.
- H2O + UDP-D-glucose(2-) + 2 NAD(+) <=> 3 H(+) + 2 NADH(2-) + UDP-alpha-D-glucuronate(3-) in the intracellular. UDP-glucose:NAD+ 6-oxidoreductase (EC 1.1.1.22), encoded by Tmar_0717 or MetaCyc_GHKT_666_MONOMER or MetaCyc_GHKT_747_MONOMER.
- 3 H(+) + NADH(2-) + D-glucarate <=> D-glucurono-6,3-lactone + 2 H2O + NAD(+) in the intracellular. D-Glucuronolactone:NAD+ oxidoreductase (EC 1.2.1.3), encoded by Tmar_1089.

Subsystem: Ascorbate and aldarate metabolism